Pyrimidine metabolism in Bacillus anthracis str. Sterne
Subsystem of KBase model GCF_000008165.1, a genome-scale metabolic model of Bacillus anthracis str. Sterne. It holds 60 reactions and 48 genes.
The model file names no subsystems; reactions are grouped by the subsystem or pathway that their identifiers have in BiGG, VMH, KEGG or MetaCyc, so a group may be only a fragment of its pathway.

1. ATP:CMP phosphotransferase (rxn00364_c0), EC 2.7.4.14, 2.7.4.25
   ATP + CMP + H+ <=> ADP + CDP  (cytosol)
   Genes: BAS1407

2. 2'-Deoxycytidine diphosphate:oxidized-thioredoxin 2'-oxidoreductase (rxn06076_c0), EC 1.17.4.1
   CDP + trdrd => H2O + dCDP + trdox  (cytosol)
   Genes: BAS1270 and BAS1267 and BAS1266

3. ATP:dCDP phosphotransferase (rxn01673_c0), EC 2.7.4.6
   ATP + dCDP <=> ADP + dCTP  (cytosol)
   Genes: BAS1425

4. dCTP:cytidine 5'-phosphotransferase (rxn01705_c0), EC 2.7.1.48
   dCTP + Cytidine <=> CMP + H+ + dCDP  (cytosol)
   Genes: BAS4276

5. ATP:dCMP phosphotransferase (rxn01219_c0), EC 2.7.4.14, 2.7.4.25
   ATP + H+ + dCMP <=> ADP + dCDP  (cytosol)
   Genes: BAS1407

6. dCTP:uridine 5'-phosphotransferase (rxn01674_c0), EC 2.7.1.48
   Uridine + dCTP <=> H+ + UMP + dCDP  (cytosol)
   Genes: BAS4276

7. dATP:uridine 5'-phosphotransferase (rxn01129_c0), EC 2.7.1.48
   dATP + Uridine <=> H+ + UMP + dADP  (cytosol)
   Genes: BAS4276

8. dTTP:uridine 5'-phosphotransferase (rxn01516_c0), EC 2.7.1.48
   Uridine + TTP <=> H+ + UMP + dTDP  (cytosol)
   Genes: BAS4276

9. Uridine 5'-monophosphate phosphohydrolase (rxn00708_c0), EC 3.1.3.5
   H2O + UMP => Phosphate + Uridine  (cytosol)
   Genes: BAS2939 and BAS4009

10. UTP:uridine 5'-phosphotransferase (rxn00712_c0), EC 2.7.1.48
   UTP + Uridine <=> UDP + H+ + UMP  (cytosol)
   Genes: BAS4276

11. dGTP:uridine 5'-phosphotransferase (rxn01370_c0), EC 2.7.1.48
   dGTP + Uridine <=> H+ + UMP + dGDP  (cytosol)
   Genes: BAS4276

12. GTP:uridine 5'-phosphotransferase (rxn00713_c0), EC 2.7.1.48
   GTP + Uridine <=> GDP + H+ + UMP  (cytosol)
   Genes: BAS4276 or (BAS2797 and BAS2856)

13. ATP:uridine 5'-phosphotransferase (rxn00709_c0), EC 2.7.1.48
   ATP + Uridine <=> ADP + H+ + UMP  (cytosol)
   Genes: BAS4276 or (BAS2797 and BAS2856)

14. dUTP:uridine 5'-phosphotransferase (rxn01679_c0), EC 2.7.1.48
   Uridine + dUTP <=> H+ + UMP + dUDP  (cytosol)
   Genes: BAS4276

15. ITP:uridine 5'-phosphotransferase (rxn00715_c0), EC 2.7.1.48
   ITP + Uridine <=> H+ + IDP + UMP  (cytosol)
   Genes: BAS4276 or (BAS2797 and BAS2856)

16. ITP:cytidine 5'-phosphotransferase (rxn00707_c0), EC 2.7.1.48
   ITP + Cytidine <=> CMP + H+ + IDP  (cytosol)
   Genes: BAS1407

17. ATP:UMP phosphotransferase (rxn00119_c0), EC 2.7.4.14, 2.7.4.22, 2.7.4.4
   ATP + H+ + UMP => ADP + UDP  (cytosol)

18. dUTP:cytidine 5'-phosphotransferase (rxn01706_c0), EC 2.7.1.48
   dUTP + Cytidine <=> CMP + H+ + dUDP  (cytosol)
   Genes: BAS4276

19. ATP:dUDP phosphotransferase (rxn01678_c0), EC 2.7.4.6
   ATP + dUDP <=> ADP + dUTP  (cytosol)
   Genes: BAS1425

20. dUTP nucleotidohydrolase (rxn01519_c0), EC 3.6.1.19, 3.6.1.23
   H2O + dUTP => PPi + 2 H+ + dUMP  (cytosol)
   Genes: BAS3821

21. ATP:deoxyuridine 5'-phosphotransferase (rxn01518_c0), EC 2.7.1.21
   ATP + Deoxyuridine <=> ADP + H+ + dUMP  (cytosol)
   Genes: BAS5179

22. 2'-Deoxyuridine 5'-monophosphate phosphohydrolase (rxn01521_c0), EC 3.1.3.5
   H2O + dUMP => Phosphate + Deoxyuridine  (cytosol)
   Genes: BAS2939 and BAS4009

23. deoxyuridine:orthophosphate 2-deoxy-D-ribosyltransferase (rxn01799_c0), EC 2.4.2.1, 2.4.2.23, 2.4.2.3
   Phosphate + Deoxyuridine <=> Uracil + deoxyribose-1-phosphate  (cytosol)
   Genes: (BAS1372 and BAS4802 and BAS3996) or (BAS3995 and BAS1756)

24. uracil hydro-lyase (adding D-ribose 5-phosphate;pseudouridine-5'-phosphate-forming) (rxn00776_c0), EC 3.2.-.-, 4.2.1.70
   Uracil + ribose-5-phosphate => H2O + Pseudouridine 5'-phosphate  (cytosol)
   Genes: (BAS0142 and BAS4446 and BAS0462 and BAS3661) or (BAS3743 and BAS1382 and BAS4602)

25. UMP:diphosphate phospho-alpha-D-ribosyltransferase (rxn00711_c0), EC 2.4.2.9
   Uracil + PRPP => PPi + H+ + UMP  (cytosol)
   Genes: BAS3742 and BAS5164

26. Uridine:phosphate alpha-D-ribosyltransferase (rxn01366_c0), EC 2.4.2.2, 2.4.2.3
   Phosphate + Uridine <=> Uracil + Ribose 1-phosphate  (cytosol)
   Genes: BAS3995 and BAS1756

27. Cytidine:orthophosphate alpha-D-ribosyltransferase (rxn01648_c0), EC 2.4.2.2
   Phosphate + Cytidine <=> Cytosine + Ribose 1-phosphate  (cytosol)
   Genes: BAS3995 and BAS1756

28. Cytosine aminohydrolase (rxn00717_c0), EC 3.5.4.1
   H2O + H+ + Cytosine => NH3 + Uracil  (cytosol)
   Genes: BAS4389 and BAS4388

29. 5,10-Methylenetetrahydrofolate:dUMP C-methyltransferase (rxn01520_c0), EC 2.1.1.45
   5-10-Methylenetetrahydrofolate + dUMP => dTMP + Dihydrofolate  (cytosol)
   Genes: BAS2082

30. Thymidylate 5'-phosphohydrolase (rxn01145_c0), EC 3.1.3.35, 3.1.3.5
   H2O + dTMP => Phosphate + Thymidine  (cytosol)
   Genes: BAS2939 and BAS4009

31. ATP:thymidine 5'-phosphotransferase (rxn01143_c0), EC 2.7.1.21
   ATP + Thymidine <=> ADP + H+ + dTMP  (cytosol)
   Genes: BAS5179

32. ATP:dTMP phosphotransferase (rxn01513_c0), EC 2.7.4.12, 2.7.4.13, 2.7.4.9
   ATP + H+ + dTMP <=> ADP + dTDP  (cytosol)
   Genes: BAS0029

33. dTTP:cytidine 5'-phosphotransferase (rxn01515_c0), EC 2.7.1.48
   TTP + Cytidine <=> CMP + H+ + dTDP  (cytosol)
   Genes: BAS4276

34. ATP:dTDP phosphotransferase (rxn01512_c0), EC 2.7.4.6
   ATP + dTDP <=> ADP + TTP  (cytosol)
   Genes: BAS1425

35. dGTP:cytidine 5'-phosphotransferase (rxn01510_c0), EC 2.7.1.48
   dGTP + Cytidine <=> CMP + H+ + dGDP  (cytosol)
   Genes: BAS4276

36. dATP:cytidine 5'-phosphotransferase (rxn01128_c0), EC 2.7.1.48
   dATP + Cytidine <=> CMP + H+ + dADP  (cytosol)
   Genes: BAS4276

37. NADPH:oxidized-thioredoxin oxidoreductase (rxn05289_c0), EC 1.6.4.5, 1.8.1.9
   NADPH + H+ + trdox <=> NADP + trdrd  (cytosol)
   Genes: BAS1405 and BAS5007 and BAS4797 and BAS0337 and BAS2581

38. 2'-Deoxyuridine 5'-triphosphate:oxydized-thioredoxin 2'-oxidoreductase (rxn05235_c0), EC 1.17.4.2
   CTP + trdrd => H2O + dCTP + trdox  (cytosol)
   Genes: BAS3398

39. 2'-Deoxyuridine 5'-triphosphate:oxydized-thioredoxin 2'-oxidoreductase (rxn05236_c0), EC 1.17.4.2
   UTP + trdrd => H2O + dUTP + trdox  (cytosol)
   Genes: BAS3398

40. 2'-Deoxyuridine 5'-diphosphate:oxidized-thioredoxin 2'-oxidoreductase (rxn06075_c0), EC 1.17.4.1
   UDP + trdrd => H2O + dUDP + trdox  (cytosol)
   Genes: BAS1270 and BAS1267 and BAS1266

41. ATP:CDP phosphotransferase (rxn00409_c0), EC 2.7.4.6
   ATP + CDP <=> ADP + CTP  (cytosol)
   Genes: BAS1425

42. UTP:ammonia ligase(ADP-forming) (rxn00410_c0), EC 6.3.4.2
   ATP + NH3 + UTP <=> ADP + Phosphate + CTP + 2 H+  (cytosol)
   Genes: BAS5187

43. 2'-Deoxycytidine 5'-monophosphate phosphohydrolase (rxn01218_c0), EC 3.1.3.-, 3.1.3.5
   H2O + dCMP => Phosphate + Deoxycytidine  (cytosol)
   Genes: BAS2939 and BAS4009

44. Deoxycytidine aminohydrolase (rxn01800_c0), EC 3.5.4.14, 3.5.4.5
   H2O + H+ + Deoxycytidine => NH3 + Deoxyuridine  (cytosol)
   Genes: BAS1757 and BAS4200 and BAS2661

45. dCMP aminohydrolase (rxn01217_c0), EC 3.5.4.12
   H2O + H+ + dCMP => NH3 + dUMP  (cytosol)
   Genes: BAS4224

46. Orotidine-5'-phosphate:diphosphate phospho-alpha-D-ribosyl-transferase (rxn01362_c0), EC 2.4.2.10
   PRPP + Orotate => PPi + H+ + Orotidylic acid  (cytosol)
   Genes: BAS3733

47. orotidine-5'-phosphate carboxy-lyase (UMP-forming) (rxn00710_c0), EC 4.1.1.23
   H+ + Orotidylic acid => CO2 + UMP  (cytosol)
   Genes: BAS3734

48. (S)-Dihydroorotate amidohydrolase (rxn01465_c0), EC 3.5.2.3
   H2O + S-Dihydroorotate <=> H+ + N-Carbamoyl-L-aspartate  (cytosol)
   Genes: BAS3739

49. 2',3'-Cyclic CMP 3'-nucleotidohydrolase (rxn02762_c0), EC 3.1.4.16
   H2O + 2',3'-Cyclic CMP => H+ + 3'-CMP  (cytosol)
   Genes: BAS4031

50. Cytidine-5'-monophosphate phosphohydrolase (rxn00363_c0), EC 3.1.3.5, 3.1.3.91
   H2O + CMP => Phosphate + Cytidine  (cytosol)
   Genes: BAS2939 and BAS4009

51. GTP:cytidine 5'-phosphotransferase (rxn00369_c0), EC 2.7.1.-, 2.7.1.48
   GTP + Cytidine <=> GDP + CMP + H+  (cytosol)
   Genes: BAS4276 or (BAS2797 and BAS2856)

52. ATP:cytidine 5'-phosphotransferase (rxn00365_c0), EC 2.7.1.-, 2.7.1.213, 2.7.1.48
   ATP + Cytidine <=> ADP + CMP + H+  (cytosol)
   Genes: BAS4276 or (BAS2797 and BAS2856)

53. UTP:cytidine 5'-phosphotransferase (rxn00368_c0), EC 2.7.1.48
   UTP + Cytidine <=> UDP + CMP + H+  (cytosol)
   Genes: BAS4276 or (BAS2797 and BAS2856)

54. Cytidine aminohydrolase (rxn01368_c0), EC 3.5.4.5
   H2O + H+ + Cytidine => NH3 + Uridine  (cytosol)
   Genes: BAS1757 and BAS4200 and BAS2661

55. 2',3'-Cyclic UMP 3'-nucleotidohydrolase (rxn02522_c0), EC 3.1.4.16
   H2O + 2',3'-Cyclic UMP => H+ + 3'-UMP  (cytosol)
   Genes: BAS4031

56. 5-Methylcytosine aminohydrolase (rxn01025_c0), EC 3.5.4.1
   H2O + H+ + 5-Methylcytosine => NH3 + Thymine  (cytosol)
   Genes: BAS4389 and BAS4388

57. hydrogen-carbonate:L-glutamine amido-ligase (ADP-forming, carbamate-phosphorylating) (rxn00414_c0), EC 6.3.5.5
   H2O + 2 ATP + L-Glutamine + H2CO3 => 2 ADP + Phosphate + L-Glutamate + 2 H+ + Carbamoylphosphate  (cytosol)
   Genes: BAS3738 and BAS3737

58. Carbamoyl-phosphate:L-aspartate carbamoyltransferase (rxn01018_c0), EC 2.1.3.2
   L-Aspartate + Carbamoylphosphate => Phosphate + H+ + N-Carbamoyl-L-aspartate  (cytosol)
   Genes: BAS3740

59. ATP:UDP phosphotransferase (rxn00117_c0), EC 2.7.4.6
   ATP + UDP <=> ADP + UTP  (cytosol)
   Genes: BAS1425

60. UTP:L-glutamine amido-ligase (ADP-forming) (rxn00412_c0), EC 6.3.4.2
   H2O + ATP + L-Glutamine + UTP => ADP + Phosphate + L-Glutamate + CTP + 2 H+  (cytosol)
   Genes: BAS5187

Genes: BAS1407, BAS1425, BAS4276, BAS2939, BAS4009, BAS3398, BAS3734, BAS4389, BAS4388, BAS4224, BAS3733, BAS3739, BAS2797, BAS2856, BAS4031, BAS5179, BAS0142, BAS4446, BAS0462, BAS3661, BAS3743, BAS1382, BAS4602, BAS3742, BAS5164, BAS5187, BAS3740, BAS3738, BAS3737, BAS3995, BAS1756, BAS1757, BAS4200, BAS2661, BAS1270, BAS1267, BAS1266, BAS1372, BAS4802, BAS3996, BAS3821, BAS0029, BAS1405, BAS5007, BAS4797, BAS0337, BAS2581, BAS2082